myb71_corrected (jotech/gapseq), a genome-scale metabolic model of an organism or community that the file does not name: subsystems with one or two reactions
The model file names no subsystems; reactions are grouped by the subsystem or pathway that their identifiers have in BiGG, VMH, KEGG or MetaCyc, so a group may be only a fragment of its pathway.

1. Isochorismate pyruvate-hydrolase, EC 3.3.2.1
   H2O + Isochorismate => Pyruvate + 2,3-Dihydroxy-2,3-dihydrobenzoate  (cytosol_0)
   Genes: fig|6666666.289771.peg.3193
Subsystem: Biosynthesis of siderophore group nonribosomal peptides

1. Guanosine aminohydrolase, EC 3.5.4.15
   H2O + H+ + Guanosine => NH3 + Xanthosine  (cytosol_0)
   Genes: fig|6666666.289771.peg.1421
Subsystem: superpathway of purines degradation in plants

1. Spermidine putrescine 4 aminobutyltransferase propane 1 3 diamine forming, EC 2.5.1.44, 2.5.1.45
   Putrescine + Spermidine <=> 1,3-Propanediamine + Homospermidine  (cytosol_0)
   Genes: fig|6666666.289771.peg.310
Subsystem: homospermidine biosynthesis

1. sn glycerol 3 phosphate ubiquinone 8 oxidoreductase, EC 1.1.5.3, 1.1.99.5
   Glycerol-3-phosphate + Ubiquinone-8 => Glycerone-phosphate + Ubiquinol-8  (cytosol_0)
   Genes: fig|6666666.289771.peg.221
2. anaerobic glycerol 3 phosphate dehydrogenase, EC 1.1.5.3, 1.1.99.5
   Glycerol-3-phosphate + 2-Demethylmenaquinone 8 => Glycerone-phosphate + 2-Demethylmenaquinol 8  (cytosol_0)
   Genes: fig|6666666.289771.peg.221
Subsystem: glycerol-3-phosphate to cytochrome bo oxidase electron transfer

1. diphosphate phosphohydrolase, EC 3.6.1.1
   H2O + PPi => 2 Phosphate + H+  (cytosol_0)
   Genes: (fig|6666666.289771.peg.2603) or (fig|6666666.289771.peg.2345)
Subsystem: (aminomethyl)phosphonate degradation

1. nitric oxide oxidized azurin oxidoreductase, EC 1.7.2.1
   2 H+ + Nitrite + Reduced azurin => H2O + NO + Oxidized azurin  (cytosol_0)
   Genes: fig|6666666.289771.peg.1023
2. nitrous oxide NAD plus oxidoreductase, EC 1.7.1.14
   NADH + H+ + 2 NO => H2O + NAD + Nitrous oxide  (cytosol_0)
   Genes: (fig|6666666.289771.peg.1016) or (fig|6666666.289771.peg.1015)
Subsystem: Nitrogen metabolism

1. rxn03717, EC 1.14.12.-
   NADH + O2 + H+ + Styrene => NAD + Styrene cis-glycol  (cytosol_0)
   Genes: fig|6666666.289771.peg.5078
2. AMID5, EC 3.5.1.4
   H2O + Acrylamide => NH3 + Acrylate  (cytosol_0)
   Genes: fig|6666666.289771.peg.2557
Subsystem: Styrene degradation

1. Putrescine:putrescine 4-aminobutyltransferase (ammonia-forming), EC 2.5.1.44
   2 Putrescine <=> NH3 + Homospermidine  (cytosol_0)
   Genes: fig|6666666.289771.peg.310
Subsystem: Tropane, piperidine and pyridine alkaloid biosynthesis

1. rxn03872, EC 3.1.2.-, 3.7.1.21
   H2O + 6-Oxo-2-hydroxycyclohexane-1-carboxyl-CoA => H+ + 3-Hydroxypimelyl-CoA  (cytosol_0)
   Genes: fig|6666666.289771.peg.150
Subsystem: anaerobic aromatic compound degradation (Thauera aromatica)

1. rxn07892, EC 1.14.12.-
   NADH + O2 + H+ + Fluorobenzene <=> NAD + 4-Fluorocyclohexadiene-cis,cis-1,2-diol  (cytosol_0)
   Genes: fig|6666666.289771.peg.5078
2. rxn07893, EC 1.14.12.-
   NADH + O2 + H+ + Fluorobenzene <=> NAD + 1-Fluorocyclohexadiene-cis,cis-1,2-diol  (cytosol_0)
   Genes: fig|6666666.289771.peg.5078
Subsystem: Fluorobenzoate degradation

1. 2-deoxy-D-gluconate 3-dehydrogenase, EC 1.1.1.125
   NAD + 2-Deoxy-D-gluconate <=> NADH + H+ + 3-Dehydro-2-deoxy-D-gluconate  (cytosol_0)
   Genes: (fig|6666666.289771.peg.3474) or (fig|6666666.289771.peg.2148)
Subsystem: 2-deoxy-D-glucose 6-phosphate degradation

1. N D 1 carboxyethyl beta alanine NAD plus oxidoreductase beta alanine forming, EC 1.5.1.26
   H2O + NAD + beta-Alanopine <=> NADH + Pyruvate + H+ + beta-Alanine  (cytosol_0)
   Genes: (fig|6666666.289771.peg.1809) or (fig|6666666.289771.peg.2212) or (fig|6666666.289771.peg.2523)
Subsystem: pyruvate fermentation to opines

1. 3S citryl CoA oxaloacetate lyase acetyl CoA forming, EC 4.1.3.34
   (3S)-Citryl-CoA <=> Acetyl-CoA + Oxaloacetate + H+  (cytosol_0)
   Genes: fig|6666666.289771.peg.3515
2. Succinate:(acceptor) oxidoreductase, EC 1.3.99.1
   FAD + Succinate + H+ <=> Fumarate + FADH2  (cytosol_0)
   Genes: (fig|6666666.289771.peg.2641) or (fig|6666666.289771.peg.2640) or ((fig|6666666.289771.peg.2638) and unknown gene and (fig|6666666.289771.peg.2639))
Subsystem: Carbon fixation pathways in prokaryotes

1. malonyl-CoA:4-coumaroyl-CoA malonyltransferase (cyclizing, reducing), EC 1.3.1.-, 2.3.1.170, 2.3.1.74
   NADPH + 4 H+ + 3 Malonyl-CoA + 4-Coumaroyl-CoA => H2O + NADP + 4 CoA + 3 CO2 + Isoliquiritigenin  (cytosol_0)
   Genes: (fig|6666666.289771.peg.4232) or (fig|6666666.289771.peg.4081)
Subsystem: Flavonoid biosynthesis

1. L-Citrulline N5-carbamoyldihydrolase, EC 3.5.1.20
   H2O + 2 H+ + Citrulline => CO2 + NH3 + Ornithine  (cytosol_0)
   Genes: (fig|6666666.289771.peg.1895) or (fig|6666666.289771.peg.1890)
Subsystem: L-proline biosynthesis II (from arginine)

1. UDP N acetyl D mannosamine N acetyl beta D glucosaminyldiphosphoundecaprenol beta 1 4 N acetylmannosaminyltransferase, EC 2.4.1.187
   UDP-N-acetyl-D-mannosamine + Undecaprenyl diphospho N-acetyl-glucosamine <=> UDP + N-Acetyl-beta-D-mannosaminyl-1,4-N-acetyl-D- glucosaminyldiphosphoundecaprenol  (cytosol_0)
   Genes: fig|6666666.289771.peg.3540
Subsystem: poly(ribitol phosphate) wall teichoic acid biosynthesis I (B. subtilis)

1. limonene NADPH oxygen oxidoreductase 6 hydroxylating, EC 1.14.13.80, 1.14.14.53
   NADPH + O2 + H+ + (+)-Limonene => H2O + NADP + (+)-trans-Carveol  (cytosol_0)
   Genes: fig|6666666.289771.peg.1705
2. geranyl-diphosphate diphosphate-lyase [(3R)-linalool-forming], EC 4.2.3.26
   H2O + Geranyldiphosphate => PPi + H+ + Linalool  (cytosol_0)
   Genes: fig|6666666.289771.peg.2204
Subsystem: Monoterpenoid biosynthesis

1. sucrose sucrose 1 beta D fructosyltransferase, EC 2.4.1.99
   2 Sucrose <=> D-Glucose + 1F-beta-D-Fructosylsucrose  (cytosol_0)
   Genes: fig|6666666.289771.peg.131
Subsystem: fructan biosynthesis

1. 3beta-Hydroxyandrost-5-en-17-one 3-sulfate sulfohydrolase, EC 3.1.6.2
   H2O + Dehydroepiandrosterone sulfate => Sulfate + H+ + DHA  (cytosol_0)
   Genes: fig|6666666.289771.peg.4569
Subsystem: Steroid hormone biosynthesis

1. ATP 3 dephospho CoA 5 triphosphoribosyltransferase, EC 2.4.2.52, 2.7.8.25
   ATP + Dephospho-CoA <=> Adenine + 2'-(5''-triphosphoribosyl)-3'-dephospho-CoA  (cytosol_0)
   Genes: fig|6666666.289771.peg.2223
Subsystem: citrate lyase activation

1. FMNH2:NAD+ oxidoreductase, EC 1.5.1.-, 1.5.1.29, 1.5.1.39
   NADH + FMN + 2 H+ => NAD + FMNH2  (cytosol_0)
   Genes: fig|6666666.289771.peg.4247
Subsystem: Butirosin and neomycin biosynthesis

1. Acylneuraminyl hydrolase, EC 3.2.1.18
   H2O + GM4 => Neu5Ac + Cerebroside  (cytosol_0)
   Genes: fig|6666666.289771.peg.5183
Subsystem: Sphingolipid metabolism

1. rxn03762, EC 2.5.1.66
   L-Arginine + Glyceraldehyde3-phosphate => Phosphate + H+ + L-N2-(2-Carboxyethyl)arginine  (cytosol_0)
   Genes: (fig|6666666.289771.peg.283) or (fig|6666666.289771.peg.4629)
Subsystem: Clavulanic acid biosynthesis

1. toluene 4 sulfonate NADH oxygen oxidoreductase 3 4 hydroxylating sulfite forming, EC 1.14.12.-
   NADH + O2 + H+ + Tosylate => NAD + Sulfite + 4-Methylcatechol  (cytosol_0)
   Genes: fig|6666666.289771.peg.5078
2. (3S)-3-Hydroxyacyl-CoA:NAD+ oxidoreductase, EC 1.1.1.35
   NAD + (Hydroxymethylphenyl)succinyl-CoA <=> NADH + H+ + Benzoylsuccinyl-CoA  (cytosol_0)
   Genes: (fig|6666666.289771.peg.991) or (fig|6666666.289771.peg.4644) or (fig|6666666.289771.peg.3801) or (fig|6666666.289771.peg.4233)
Subsystem: Toluene degradation

1. (S)-3-Hydroxybutanoyl-CoA:NADP+ oxidoreductase, EC 1.1.1.157, 1.1.1.36
   NADP + 3-Hydroxybutanoyl-CoA <=> NADPH + 2 H+ + Acetoacetyl-CoA  (cytosol_0)
   Genes: (fig|6666666.289771.peg.2577) or (fig|6666666.289771.peg.991)
Subsystem: acetyl-CoA fermentation to butanoate II

1. ATP:lipoate adenylyltransferase, EC 2.7.7.63
   ATP + Lipoate => PPi + Lipoyl-AMP  (cytosol_0)
   Genes: fig|6666666.289771.peg.1327
Subsystem: Lipoic acid metabolism

1. S Adenosyl L methionine 16 methoxy 2 3 dihydro 3 hydroxytabersonine N methyltransferase, EC 2.1.1.99
   S-Adenosyl-L-methionine + 16-Methoxy-2,3-dihydro-3-hydroxytabersonine <=> S-Adenosyl-homocysteine + H+ + Deacetoxyvindoline  (cytosol_0)
   Genes: fig|6666666.289771.peg.382
Subsystem: Indole alkaloid biosynthesis

1. ornithine racemase, EC 5.1.1.10, 5.1.1.12, 5.1.1.9
   Ornithine <=> D-Ornithine  (cytosol_0)
   Genes: (fig|6666666.289771.peg.3801) or (fig|6666666.289771.peg.4233)
2. arginine racemase, EC 5.1.1.9
   L-Arginine <=> D-Arginine  (cytosol_0)
   Genes: (fig|6666666.289771.peg.4233) or (fig|6666666.289771.peg.3801)
Subsystem: D-Arginine and D-ornithine metabolism

1. D-Gluconate:NADP+ 5-oxidoreductase, EC 1.1.1.69
   NADP + GLCN <=> NADPH + H+ + 5-Dehydrogluconate  (cytosol_0)
   Genes: fig|6666666.289771.peg.4042
Subsystem: L-idonate degradation

1. ATP:selenide, water phosphotransferase, EC 2.7.9.3
   H2O + ATP + Selenide <=> Phosphate + AMP + 2 H+ + Selenophosphate  (cytosol_0)
   Genes: fig|6666666.289771.peg.4906
2. selenophosphate L seryl tRNASec selenium transferase, EC 2.9.1.1
   H+ + Selenophosphate + L-Seryl-tRNA(Sec) <=> Phosphate + L-Selenocysteinyl-tRNA(Sec)  (cytosol_0)
   Genes: (fig|6666666.289771.peg.4562) or (fig|6666666.289771.peg.2157)
Subsystem: Selenocompound metabolism

1. Superoxide:superoxide oxidoreductase, EC 1.15.1.1
   2 H+ + 2 O2- => O2 + H2O2  (cytosol_0)
   Genes: (fig|6666666.289771.peg.3965) or (fig|6666666.289771.peg.639)
Subsystem: superoxide radicals degradation

1. GTP 7,8-8,9-dihydrolase, EC 3.5.4.16
   H2O + GTP => Formate + H+ + 7,8-Dihydroneopterin 3'-triphosphate  (cytosol_0)
   Genes: (fig|6666666.289771.peg.1422) or (fig|6666666.289771.peg.4064)
2. 1,4-dihydroxy-2-naphthoate octaprenyltransferase, EC 2.5.1.74
   1-4-Dihydroxy-2-naphthoate + Farnesylfarnesylgeraniol <=> CO2 + PPi + 2-Demethylmenaquinol 8  (cytosol_0)
   Genes: unknown gene
Subsystem: superpathway of chorismate metabolism

1. Choline sulfate sulfohydrolase, EC 3.1.6.6
   H2O + Choline sulfate => Sulfate + H+ + Choline  (cytosol_0)
   Genes: fig|6666666.289771.peg.4569
Subsystem: choline-O-sulfate degradation

1. S Adenosyl L methionine 5 7 4 trihydroxyflavone 4 O methyltransferase, EC 2.1.1.75
   S-Adenosyl-L-methionine + Apigenin <=> S-Adenosyl-homocysteine + H+ + Acacetin  (cytosol_0)
   Genes: (fig|6666666.289771.peg.524) or (fig|6666666.289771.peg.4672)
Subsystem: Flavone and flavonol biosynthesis

1. Acetoin racemase, EC 5.1.2.4
   ACTN <=> (S)-Acetoin  (cytosol_0)
   Genes: fig|6666666.289771.peg.1123
2. Acetoacetate:CoA ligase (AMP-forming), EC 6.2.1.16
   ATP + CoA + Acetoacetate => PPi + AMP + H+ + Acetoacetyl-CoA  (cytosol_0)
   Genes: ((fig|6666666.289771.peg.328) or (fig|6666666.289771.peg.652)) and (fig|6666666.289771.peg.32)
Subsystem: Butanoate metabolism

1. Farnesyl diphosphate Isopentenyl diphosphate farnesyl cistransferase, EC 2.5.1.-
   Isopentenyldiphosphate + Farnesyldiphosphate => PPi + H+ + trans,trans,cis-Geranylgeranyl diphosphate  (cytosol_0)
   Genes: fig|6666666.289771.peg.1568
Subsystem: rubber biosynthesis

1. dimethylallyl-diphosphate:leachianone-G 2''-dimethylallyltransferase, EC 2.5.1.71
   DMAPP + Leachianone G => PPi + H+ + Sophoraflavanone G  (cytosol_0)
   Genes: fig|6666666.289771.peg.1801
Subsystem: sophoraflavanone G biosynthesis

1. S-(hydroxymethyl)glutathione:NADP+ oxidoreductase, EC 1.1.1.284
   NADP + S-(Hydroxymethyl)glutathione <=> NADPH + H+ + S-Formylglutathione  (cytosol_0)
   Genes: fig|6666666.289771.peg.153
Subsystem: formaldehyde oxidation II (glutathione-dependent)

1. rxn11040, EC 1.1.1.343, 1.1.1.44
   NAD + 6-Phospho-D-gluconate => NADH + CO2 + D-Ribulose5-phosphate  (cytosol_0)
   Genes: fig|6666666.289771.peg.3548
Subsystem: heterolactic fermentation

1. CTP:N-methylethanolamine-phosphate cytidylyltransferase, EC 2.7.7.57
   CTP + N-Methylethanolamine phosphate <=> PPi + CDP-N-methylethanolamine  (cytosol_0)
   Genes: fig|6666666.289771.peg.1532
Subsystem: superpathway of phospholipid biosynthesis II (plants)

1. F1 ATPase, EC 3.6.3.14, 7.1.2.2
   ADP [cytosol_0] + Phosphate [cytosol_0] + 4 H+ [extracellular_0] => H2O [cytosol_0] + ATP [cytosol_0] + 3 H+ [cytosol_0]
   Genes: (fig|6666666.289771.peg.2474) and (fig|6666666.289771.peg.454) and (fig|6666666.289771.peg.2475) and unknown genes and (fig|6666666.289771.peg.2471) and (fig|6666666.289771.peg.2472) and (fig|6666666.289771.peg.2473)
Subsystem: ATP biosynthesis

1. 2'-hydroxy-2,3-dihydrodaidzein:NADP+ 2-oxidoreductase, EC 1.3.1.51
   NADP + 2'-Hydroxydihydrodaidzein <=> NADPH + H+ + 2'-Hydroxydaidzein  (cytosol_0)
   Genes: fig|6666666.289771.peg.1718
Subsystem: Isoflavonoid biosynthesis

1. S-adenosyl-L-methionine:uroporphyrinogen-III C-methyltransferase, EC 2.1.1.107
   S-Adenosyl-L-methionine + UroporphyrinogenIII <=> S-Adenosyl-homocysteine + H+ + Precorrin 1  (cytosol_0)
   Genes: (fig|6666666.289771.peg.1716) or (fig|6666666.289771.peg.197)
2. S-adenosyl-L-methionine:precorrin-1 C-methyltransferase, EC 2.1.1.107
   S-Adenosyl-L-methionine + Precorrin 1 <=> S-Adenosyl-homocysteine + Precorrin 2  (cytosol_0)
   Genes: (fig|6666666.289771.peg.197) or (fig|6666666.289771.peg.1716)
Subsystem: adenosylcobalamin biosynthesis II (aerobic)

1. rxn03740, EC 1.14.12.-
   NADH + O2 + H+ + Ethylenzene => NAD + cis-1,2-Dihydro-3-ethylcatechol  (cytosol_0)
   Genes: fig|6666666.289771.peg.5078
Subsystem: Ethylbenzene degradation

1. Cyclohexylamine:oxygen oxidoreductase (deaminating), EC 1.4.3.12
   H2O + O2 + Cyclohexanamine => NH3 + H2O2 + Cyclohexanone  (cytosol_0)
   Genes: fig|6666666.289771.peg.385
Subsystem: Caprolactam degradation

1. Carnitine:NAD+ 3-oxidoreductase, EC 1.1.1.108
   NAD + Carnitine <=> NADH + H+ + 3-Dehydrocarnitine  (cytosol_0)
   Genes: fig|6666666.289771.peg.4834
Subsystem: L-carnitine degradation II

1. dihydronicotinamide adenine dinucleotide coenzyme Q reductase, EC 1.6.5.2, 1.6.5.3, 1.6.5.9
   NADH + H+ + Ubiquinone-8 => NAD + Ubiquinol-8  (cytosol_0)
   Genes: fig|6666666.289771.peg.4406
2. fumarate reductase complex ie FRD involved in anaerobic respiration repressed in aerobic respiration, EC 1.3.5.1, 1.3.99.1
   Succinate + Ubiquinone-8 => Fumarate + Ubiquinol-8  (cytosol_0)
   Genes: (fig|6666666.289771.peg.2639) or unknown genes and (fig|6666666.289771.peg.2641) and unknown genes and (fig|6666666.289771.peg.2640)) or ((fig|6666666.289771.peg.2639) and (fig|6666666.289771.peg.2638))
Subsystem: aerobic respiration I (cytochrome c)

1. acetyl CoA acetoin O acetyltransferase, EC 2.3.1.190
   NAD + CoA + ACTN <=> NADH + Acetyl-CoA + H+ + Acetaldehyde  (cytosol_0)
   Genes: ((fig|6666666.289771.peg.962) or (fig|6666666.289771.peg.3690)) and unknown gene and ((fig|6666666.289771.peg.3692) or (fig|6666666.289771.peg.964)) and ((fig|6666666.289771.peg.963) or (fig|6666666.289771.peg.3691))
Subsystem: acetoin degradation

1. 3 Hydroxybutanoate NAD plus oxidoreductase, EC 1.1.1.30
   NAD + (R)-3-Hydroxybutanoate <=> NADH + H+ + Acetoacetate  (cytosol_0)
   Genes: (fig|6666666.289771.peg.2451) or (fig|6666666.289771.peg.4237)
2. S 3 hydroxy 3 methylglutaryl CoA acetoacetate lyase acetyl CoA forming, EC 4.1.3.4
   HMG-CoA <=> Acetyl-CoA + Acetoacetate  (cytosol_0)
   Genes: fig|6666666.289771.peg.36
Subsystem: Synthesis and degradation of ketone bodies

1. adenosine 3 5 bisphosphate sulfite oxidized thioredoxin oxidoreductase 3 phosphoadenosine 5 phosphosulfate forming, EC 1.8.4.8
   3-phosphoadenylylsulfate + trdrd <=> Adenosine 3-5-bisphosphate + H+ + Sulfite + trdox  (cytosol_0)
   Genes: unknown gene and (fig|6666666.289771.peg.200)
2. hydrogen-sulfide:NADP+ oxidoreductase, EC 1.8.1.2, 1.8.2.2
   3 NADPH + 3 H+ + Sulfite => 3 H2O + 3 NADP + H2S  (cytosol_0)
   Genes: (fig|6666666.289771.peg.199) and unknown gene
Subsystem: Sulfur metabolism

1. propanoyl CoA glyoxylate C propanoyltransferase thioester hydrolysing 2 carboxyethyl forming, EC 2.3.3.11
   H2O + Glyoxalate + Propionyl-CoA => CoA + H+ + 2-Hydroxyglutarate  (cytosol_0)
   Genes: (fig|6666666.289771.peg.3682) or (fig|6666666.289771.peg.4384)
2. 3S citramalyl CoA hydro lyase itaconyl CoA forming, EC 4.2.1.56
   L-Citramalyl-CoA <=> H2O + Itaconyl-CoA  (cytosol_0)
   Genes: (fig|6666666.289771.peg.2967) or (fig|6666666.289771.peg.2959) or (fig|6666666.289771.peg.2103)
Subsystem: C5-Branched dibasic acid metabolism

1. Trichloroethanol:NAD+ oxidoreductase, EC 1.1.1.1
   NADH + H+ + Chloral hydrate => H2O + NAD + Trichloroethanol  (cytosol_0)
   Genes: (fig|6666666.289771.peg.224) or (fig|6666666.289771.peg.3908) or (fig|6666666.289771.peg.4214) or (fig|6666666.289771.peg.4808) or (fig|6666666.289771.peg.1125)
Subsystem: Metabolism of xenobiotics by cytochrome P450

1. CMP N acetylneuraminate alpha N acetylneuraminyl 2 3 beta D galactoside alpha 2 8 N acetylneuraminyltransferase, EC 2.4.99.8
   CMP-N-acetylneuraminate + GM3 <=> CMP + H+ + GD3  (cytosol_0)
   Genes: fig|6666666.289771.peg.2446
Subsystem: Glycosphingolipid biosynthesis - ganglio series

1. trans 2 hexenoyl CoA reductase NAD plus, EC 1.3.1.44
   NADH + H+ + (2E)-Hexenoyl-CoA => NAD + Hexanoyl-CoA  (cytosol_0)
   Genes: fig|6666666.289771.peg.4646
Subsystem: pyruvate fermentation to hexanol (engineered)

1. 2-Isopentenyl-diphosphate:ATP delta2-isopentenyltransferase, EC 2.5.1.-, 2.5.1.112
   ATP + DMAPP => PPi + H+ + Isopentenyl-ATP  (cytosol_0)
   Genes: fig|6666666.289771.peg.1485
2. 2-Isopentenyl-diphosphate:ADP delta2-isopentenyltransferase, EC 2.5.1.-, 2.5.1.112
   ADP + DMAPP => PPi + H+ + Isopentenyl-ADP  (cytosol_0)
   Genes: fig|6666666.289771.peg.1485
Subsystem: Zeatin biosynthesis

1. acyl coenzyme A ligase, EC 6.2.1.3
   ATP + CoA + ocdca => PPi + AMP + H+ + strcoa  (cytosol_0)
   Genes: (fig|6666666.289771.peg.328) or (fig|6666666.289771.peg.652)
2. acyl coenzyme A ligase, EC 6.2.1.3
   ATP + CoA + Myristic acid => PPi + AMP + H+ + Myristoyl-CoA  (cytosol_0)
   Genes: (fig|6666666.289771.peg.328) or (fig|6666666.289771.peg.652)
Subsystem: long-chain fatty acid activation

1. rxn04658, EC 1.2.1.-
   NADPH + H+ + N2-Acetyl-L-aminoadipyl-delta-phosphate <=> NADP + Phosphate + N2-Acetyl-L-aminoadipate semialdehyde  (cytosol_0)
   Genes: fig|6666666.289771.peg.4602
Subsystem: L-lysine biosynthesis V

1. isobutyryl CoA dehydrogenase, EC 1.3.8.-
   FAD + H+ + Isobutyryl-CoA <=> FADH2 + Methacrylyl-CoA  (cytosol_0)
   Genes: fig|6666666.289771.peg.1733
Subsystem: L-valine degradation I

1. 2E 6E farnesyl diphosphate lyase 3E 6E alpha farnesene forming, EC 4.2.3.46
   Farnesyldiphosphate => PPi + H+ + alpha-Farnesene  (cytosol_0)
   Genes: fig|6666666.289771.peg.498
Subsystem: Sesquiterpenoid and triterpenoid biosynthesis

1. biuret amidohydrolase, EC 3.5.1.84
   H2O + Biuret => NH3 + Allophanate  (cytosol_0)
   Genes: (fig|6666666.289771.peg.2188) or (fig|6666666.289771.peg.4647)
Subsystem: Atrazine degradation

1. 2 Oxoglutarate dehydrogenase complex, EC 1.2.1.M9, 1.2.4.2, 1.8.1.4
   NAD + CoA + 2-Oxoglutarate => NADH + CO2 + Succinyl-CoA  (cytosol_0)
   Genes: (fig|6666666.289771.peg.2660) or (fig|6666666.289771.peg.2655) or (fig|6666666.289771.peg.2659)
Subsystem: superpathway of cytosolic glycolysis (plants), pyruvate dehydrogenase and TCA cycle

1. 5 fluorouridine monophosphate diphosphate phospho alpha D ribosyl transferase, EC 2.4.2.10
   PRPP + 5-FU => PPi + 5-Fluorouridine monophosphate  (cytosol_0)
   Genes: fig|6666666.289771.peg.519
2. 5'-deoxy-5-fluorocytidine aminohydrolase, EC 3.5.4.5
   H2O + H+ + 5'-Deoxy-5-fluorocytidine => NH3 + Doxifluridine  (cytosol_0)
   Genes: fig|6666666.289771.peg.3819
Subsystem: Drug metabolism - other enzymes

1. UDPglucose:D-glucose-6-phosphate 1-alpha-D-glucosyltransferase, EC 2.4.1.15
   UDP-glucose + D-glucose-6-phosphate <=> UDP + Trehalose 6-phosphate  (cytosol_0)
   Genes: fig|6666666.289771.peg.627
Subsystem: trehalose biosynthesis I

1. S dihydroorotate quinone oxidoreductase, EC 1.3.3.1, 1.3.5.2
   S-Dihydroorotate + Ubiquinone-8 => Orotate + Ubiquinol-8  (cytosol_0)
   Genes: unknown gene and (fig|6666666.289771.peg.3040)
Subsystem: superpathway of histidine, purine, and pyrimidine biosynthesis

1. 1,5-anhydro-D-mannitol:NADP+ oxidoreductase, EC 1.1.1.292
   NADP + 1,5-Anhydro-D-mannitol <=> NADPH + H+ + 1,5-Anhydro-D-fructose  (cytosol_0)
   Genes: fig|6666666.289771.peg.2748
Subsystem: 1,5-anhydrofructose degradation

1. dTDP-4-amino-4,6-dideoxy-D-glucose ammonia-lyase(dTDP-3-oxo-4,6-dideoxy-D-glucose-forming), EC 4.3.1.-
   dTDP-4-amino-4,6-dideoxy-D-glucose => NH3 + dTDP-3-oxo-4,6-dideoxy-D-glucose  (cytosol_0)
   Genes: (fig|6666666.289771.peg.2051) or (fig|6666666.289771.peg.3254)
Subsystem: Polyketide sugar unit biosynthesis

1. 3-mercaptopyruvate:cyanide sulfurtransferase, EC 2.8.1.2
   HCN + Mercaptopyruvate <=> Pyruvate + H+ + Thiocyanate  (cytosol_0)
   Genes: fig|6666666.289771.peg.4942
Subsystem: L-cysteine degradation III

1. D glucose 6 phosphate NADP plus 1 oxidoreductase, EC 1.1.1.363, 1.1.1.49
   NADP + D-glucose-6-phosphate <=> NADPH + H+ + 6-phospho-D-glucono-1-5-lactone  (cytosol_0)
   Genes: fig|6666666.289771.peg.3822
Subsystem: pentose phosphate pathway (oxidative branch) I

1. S adenosyl L methionine S adenosyl L methionine 3 amino 3 carboxypropyltransferase, EC 2.5.1.43
   3 S-Adenosyl-L-methionine => 4 H+ + 3 5-Methylthioadenosine + Nicotianamine  (cytosol_0)
   Genes: fig|6666666.289771.peg.2575
Subsystem: 2'-deoxymugineic acid phytosiderophore biosynthesis

1. heptosyltransferase I (LPS core synthesis), EC 2.4.-.-
   3 H+ + kdo2-lipid a + ADP-L-glycero-D-manno-heptose => ADP + heptosyl-kdo2-lipidA  (cytosol_0)
   Genes: unknown gene
2. heptosyltransferase II (LPS core synthesis), EC 2.-.-.-
   ADP-L-glycero-D-manno-heptose + heptosyl-kdo2-lipidA <=> ADP + heptosyl-heptosyl-kdo2-lipidA  (cytosol_0)
   Genes: unknown gene
Subsystem: Lipid A-core biosynthesis (E. coli K-12)

1. Squalene synthase, EC 2.5.1.21
   NADPH + 2 Farnesyldiphosphate => NADP + 2 PPi + H+ + Supraene  (cytosol_0)
   Genes: unknown gene
Subsystem: superpathway of ergosterol biosynthesis I

1. D arabinose 5 phosphate aldose ketose isomerase, EC 5.3.1.13
   D-Arabinose5-phosphate <=> D-Ribulose5-phosphate  (cytosol_0)
   Genes: unknown gene
Subsystem: superpathway of (Kdo)2-lipid A biosynthesis